525897.5 (emmamglass/ProbioticsAndWomensHealth), a genome-scale metabolic model of Desulfomicrobium baculatum DSM 4028: subsystems with one or two reactions
The model file names no subsystems; reactions are grouped by the subsystem or pathway that their identifiers have in BiGG, VMH, KEGG or MetaCyc, so a group may be only a fragment of its pathway.
The model names genes by KEGG entries, such as dba:Dbac_0562. These are probably homologs, not this organism's own genes.

- CoA + NAD + Pyruvate ⇌ Acetyl-CoA + NADH + CO2 in the cytosol. Pyruvate Dehydrogenase (EC 1.2.1.-, 1.2.1.M10, 1.2.4.1), encoded by dba:Dbac_0562 or gfe:Gferi_06340.
Subsystem: pyruvate fermentation to acetate and lactate I

- 2-Oxoglutarate + NAD + CoA ⇌ Succinyl-CoA + NADH + CO2 in the cytosol. 2-Oxoglutarate dehydrogenase complex (EC 1.2.1.M9, 1.2.4.2, 1.8.1.4), encoded by dba:Dbac_0562 or gfe:Gferi_06340.
Subsystem: superpathway of cytosolic glycolysis (plants), pyruvate dehydrogenase and TCA cycle

- L-Alanine ⇌ D-Alanine in the cytosol. ALAR (EC 5.1.1.1), encoded by dba:Dbac_0425.
- 2 D-Alanine + ATP → Ala-Ala + ADP + Phosphate + H+ in the cytosol. ALAALAr (EC 6.3.2.4), encoded by dba:Dbac_0136 or dba:Dbac_1775 or dol:Dole_1891 or dba:Dbac_1774.
Subsystem: D-Alanine metabolism

- Glu-tRNA(Gln) + H2O + ATP + L-Glutamine ⇌ Gln-tRNA(Gln) + ADP + Phosphate + L-Glutamate + H+ in the cytosol. Glu-Trna(Gln):L-Glutamine Amido-Ligase(Adp-Forming) (EC 6.3.5.7), encoded by dba:Dbac_0297 or rsp:RSP_3369 or dba:Dbac_2896 or dba:Dbac_2895.
- Asn-tRNA(Asn) + ADP + Phosphate + L-Glutamate + 2 H+ ⇌ Asp-tRNA(Asn) + H2O + ATP + L-Glutamine in the cytosol. Asp-tRNA(Asn):L-glutamine amido-ligase (ADP-forming) (EC 6.3.5.6), encoded by dba:Dbac_0297 or rsp:RSP_3369 or dba:Dbac_2896 or dba:Dbac_2895.
Subsystem: Aminoacyl-tRNA biosynthesis

- Molybdopterin + ATP ⇌ 5'-O-{[({[(5aR,8R,9aR)-2-amino-4-oxo-6-sulfanyl-7-sulfido-3,5,5a,8,9a,10-hexahydro-4H-pyrano[3,2-g]pteridin-8-yl]methoxy}phosphinato)oxy]phosphinato}adenosine + PPi in the cytosol. ATP:molybdopterin adenylyltransferase (EC 2.7.7.75), encoded by rpne:NCTC8284_03738 or dba:Dbac_3119.
- Molybdate + H+ + 5'-O-{[({[(5aR,8R,9aR)-2-amino-4-oxo-6-sulfanyl-7-sulfido-3,5,5a,8,9a,10-hexahydro-4H-pyrano[3,2-g]pteridin-8-yl]methoxy}phosphinato)oxy]phosphinato}adenosine ⇌ Mo-molybdopterin + H2O + AMP in the cytosol. Adenylyl-Molybdopterin:Molybdate Molybdate Transferase (Amp-Forming) (EC 2.10.1.1), encoded by lxl:KDY119_02433 or stha:NCTC11429_03977 or aai:AARI_04680 or iva:Isova_2221 or dde:Dde_3228 or dba:Dbac_0984.
Subsystem: molybdenum cofactor biosynthesis

- Selenide + O-Acetyl-L-serine ⇌ Selenocysteine + Acetate in the cytosol. O3-Acetyl-L-serine acetate-lyase (adding hydrogen sulfide) (EC 2.5.1.47), encoded by pfla:Pflav_073950 or dba:Dbac_1638.
Subsystem: superpathway of seleno-compound metabolism

- Ciliatine + Pyruvate ⇌ Phosphonoacetaldehyde + L-Alanine in the cytosol. (2-Aminoethyl)phosphonate:pyruvate aminotransferase (EC 2.6.1.37), encoded by tum:CBW65_12685.
Subsystem: Phosphonate and phosphinate metabolism

- D-Ribulose5-phosphate ⇌ D-Arabinose5-phosphate in the cytosol. D-Arabinose-5-Phosphate Aldose-Ketose-Isomerase (EC 5.3.1.13), encoded by hso:HS_0918 or dba:Dbac_3213.
Subsystem: superpathway of (Kdo)2-lipid A biosynthesis

- H+ + H2CO3 ⇌ H2O + CO2 in the cytosol. Carbonic acid hydro-lyase (EC 4.2.1.1), encoded by dba:Dbac_1403 or alg:AQULUS_11450 or sur:STAUR_2177 or dba:Dbac_0301.
Subsystem: cyanate degradation

- (2-Naphthyl)methanol + NAD ⇌ 2-Naphthaldehyde + NADH + H+ in the cytosol. Alcohol:Nad+ Oxidoreductase (EC 1.1.1.1), encoded by dba:Dbac_3326 or rpb:RPB_0946 or bcg:BCG9842_B1741 or dba:Dbac_3325 or dba:Dbac_2726 or lys:LBYS11_17150.
- 1-Naphthalenemethanol + NAD ⇌ 1-Naphthaldehyde + NADH + H+ in the cytosol. 1-Hydroxymethylnaphthalene:Nad+ Oxidoreductase (EC 1.1.1.1), encoded by dba:Dbac_3326 or rpb:RPB_0946 or bcg:BCG9842_B1741 or dba:Dbac_3325 or dba:Dbac_2726 or lys:LBYS11_17150.
Subsystem: Naphthalene degradation

- FMNH2 + NAD ⇌ FMN + NADH + H+ in the cytosol. FMNH2:NAD+ oxidoreductase (EC 1.5.1.-, 1.5.1.29, 1.5.1.39), encoded by dho:Dia5BBH33_16730.
- NADPH + FMN + H+ ⇌ NADP + FMNH2 in the cytosol. FMN reductase (EC 1.5.1.-, 1.5.1.29, 1.5.1.38), encoded by dho:Dia5BBH33_16730 or fpla:A4U99_00840.
Subsystem: Butirosin and neomycin biosynthesis

- Dolichyl phosphate + H+ + GDP-mannose ⇌ Dolichyl phosphate D-mannose + GDP in the cytosol. GDPmannose:dolichyl-phosphate O-beta-D-mannosyltransferase (EC 2.4.1.83), encoded by nst:Nstercoris_01236 or doa:AXF15_03335.
Subsystem: N-Glycan biosynthesis

- 2-Oxepanone + H2O → 6-Hydroxyhexanoate + H+ in the cytosol. epsilon-Caprolactone lactonohydrolase (EC 3.1.1.-, 3.1.1.17), encoded by lmoi:VV02_16325 or lmoi:VV02_08280 or psl:Psta_4204.
- N-Cyclohexylformamide + H+ ⇌ Cyclohexyl isocyanide + H2O in the cytosol. N-cyclohexylformamide hydro-lyase (EC 4.2.1.103), encoded by cfus:CYFUS_000268 or mlg:CWB41_14540 or sclf:BB341_02890.
Subsystem: Caprolactam degradation

- ATP + Acetate ⇌ Acetylphosphate + ADP in the cytosol. Acetate Kinase (Ec:2.7.2.1) (EC 2.7.2.15), encoded by achr:C2U31_11105 or dba:Dbac_1049.
- Phosphate + Acetyl-CoA ⇌ CoA + Acetylphosphate in the cytosol. Acetyl-Coa:Phosphate Acetyltransferase (EC 2.3.1.8), encoded by dba:Dbac_1048 or caa:Caka_1050.
Subsystem: Taurine and hypotaurine metabolism

- 5-Methylthioadenosine + H2O + H+ ⇌ 5'-Deoxy-5'-methylthioinosine + NH3 in the cytosol. S-Methyl-5'-Thioadenosine Amidohydrolase (EC 3.5.4.31), encoded by gph:GEMMAAP_04015 or dba:Dbac_0042.
Subsystem: S-methyl-5'-thioadenosine degradation III

- 3-Oxostearoyl-CoA + NADPH + H+ ⇌ 3-Hydroxystearoyl-CoA + NADP in the cytosol. rxn07573 (EC 1.1.1.-), encoded by dwd:DSCW_59070 or dba:Dbac_0067 or dba:Dbac_1122.
Subsystem: Biosynthesis of unsaturated fatty acids

- Aminofructose 6-phosphate + ribose-5-phosphate ⇌ Iminoerythrose 4-phosphate + Sedoheptulose7-phosphate in the cytosol. 1-deoxy-1-imino-D-erythrose 4-phosphate synthase (EC 2.2.1.1), encoded by dba:Dbac_1865.
Subsystem: Biosynthesis of ansamycins

- dTDP-beta-D-mycarose + Premithramycin A2' ⇌ Premithramycin A3 + dTDP in the cytosol. rxn04550 (EC 2.4.1.-), encoded by ag:CAK50784.
Subsystem: Biosynthesis of type II polyketide products

- CMP-KDO + kdo2-lipid iva ⇌ Kdo3-lipid IVA + CMP + H+ in the cytosol. Cmp-3-Deoxy-D-Manno-Oct-2-Ulosonate:(Kdo)2-Lipid Iva 3-Deoxy-D-Manno-Oct-2-Ulosonate Transferase [(2->8) Glycosidic Bond-Forming] (EC 2.4.99.14), encoded by fil:BN1229_v1_0159 or hhl:Halha_2401 or dba:Dbac_0135 or hor:Hore_18890.
Subsystem: Kdo transfer to lipid IVA III (Chlamydia)

- ATP + CoA + Propionate → Propionyl-CoA + PPi + AMP + H+ in the cytosol. Propionate--Coa Ligase (EC 6.2.1.1, 6.2.1.17), encoded by dba:Dbac_1478 or rch:RUM_09930 or dba:Dbac_3166 or dba:Dbac_0109 or tsc:TSC_c07440.
Subsystem: beta-alanine biosynthesis II

- Sulfatide + H2O ⇌ Cerebroside + Sulfate + H+ in the cytosol. Sulfatide sulfohydrolase (EC 3.1.6.1, 3.1.6.8), encoded by zga:ZOBELLIA_3513 or vir:X953_15095.
- Cerebroside + 5-acetamido-3,5-dideoxy-D-glycero-beta-D-galacto-non-2-ulopyranosonate ⇌ GM4 + H2O in the cytosol. Acylneuraminyl hydrolase (EC 3.2.1.18), encoded by grw:FTO74_06220.
Subsystem: Sphingolipid metabolism

- Retinol + NAD ⇌ Retinal + NADH + H+ in the cytosol. Retinol Dehydrogenase (EC 1.1.1.1, 1.1.1.105), encoded by rpb:RPB_0946 or bcg:BCG9842_B1741 or dba:Dbac_3325.
Subsystem: Retinol metabolism

- UDP-N-acetylglucosamine + Undecaprenylphosphate ⇌ Undecaprenyl diphospho N-acetyl-glucosamine + UMP in the cytosol. Udp-N-Acetyl-D-Glucosamine:Undecaprenyl-Phosphate N-Acetyl-D-Glucosamine Phosphotransferase (EC 2.7.8.33), encoded by rgi:RGI145_02935 or doa:AXF15_00875 or dti:Desti_2538.
Subsystem: enterobacterial common antigen biosynthesis

- 2-Hydroxy-6-oxoocta-2,4,7-trienoate + H2O → Acrylate + Oxopent-4-enoate + H+ in the cytosol. 2-Hydroxy-6-oxoocta-2,4,7-trienoate formylhydrolase (EC 3.7.1.9), encoded by acib:ACBT_0256.
- Acrylamide + H2O → NH3 + Acrylate in the cytosol. Acrylamidase (EC 3.5.1.4), encoded by lagg:B0E33_10030.
Subsystem: Styrene degradation

- 2-Hydroxy-5-methyl-cis,cis-muconic semialdehyde + H2O → 2-Hydroxy-cis-hex-2,4-dienoate + Formate + H+ in the cytosol. 2-Hydroxy-5-methyl-cis,cis-muconic-semialdehyde formylhydrolase (EC 3.7.1.9), encoded by acib:ACBT_0256.
- 2-Hydroxy-5-methyl-cis,cis-muconate ⇌ 2-Oxo-5-methyl-cis-muconate in the cytosol. 2-Hydroxy-5-Methyl-Cis,Cis-Muconate 2-Oxo-5-Methyl-Cis-Muconate Isomerase (EC 5.3.2.-), encoded by dba:Dbac_0959.
Subsystem: Xylene degradation

- L-Lysine ⇌ L-beta-Lysine in the cytosol. L-Lysine 2,3-aminomutase (EC 5.4.3.2), encoded by dba:Dbac_1776 or dba:Dbac_0035 or dba:Dbac_0211 or dmx:X792_01440.
- 5-Oxopentanoate + H2O + NAD ⇌ Glutarate + NADH + 2 H+ in the cytosol. glutarate-semialdehyde:NAD+ oxidoreductase (EC 1.2.1.20), encoded by dba:Dbac_2142.
Subsystem: Lysine degradation

- Pyridoxamine phosphate + dTDP 1-ester with (6R)-5,6-dihydro-4-hydroxy-6-methyl-5-oxo-2H-pyran ⇌ Pyridoxal phosphate + dTDP-3-amino-2,3,6-trideoxy-D-threo-hexopyranos-4-ulose in the cytosol. rxn04480, encoded by brad:BF49_6200.
- (S)-4-Hydroxymandelate + FMN ⇌ 4-Hydroxybenzoylformate + FMNH2 in the cytosol. rxn04482, encoded by dba:Dbac_1976.
Subsystem: Biosynthesis of vancomycin group antibiotics

- dTDP-3-oxo-4,6-dideoxy-D-glucose + L-Glutamate ⇌ dTDP-3-amino-3,4,6-trideoxy-D-glucose + 2-Oxoglutarate in the cytosol. Dtdp-3-Amino-3,4,6-Trideoxy-D-Glucose:2-Oxoglutarate Aminotransferase (EC 2.6.1.-), encoded by brad:BF49_6200.
Subsystem: Polyketide sugar unit biosynthesis

- Glycerone + Phosphoenolpyruvate → Pyruvate + Glycerone-phosphate in the cytosol. Phosphoenolpyruvate:glycerone phosphotransferase (EC 2.7.1.121), encoded by psei:GCE65_10695.
Subsystem: glycerol degradation V

- GDP-mannose + 6-O-phosphonato-beta-D-fructofuranose ⇌ Mannosylfructose 6-phosphate + GDP in the cytosol. GDP-mannose: D-fructose-6-phosphate 2-alpha-D-mannosyltransferase (EC 2.4.1.246), encoded by aro:B0909_10205.
Subsystem: mannosylfructose biosynthesis

- 5-Fluoromuconolactone + H2O ⇌ F- + 2 H+ + Maleylacetate in the cytosol. 5-fluoromuconolactone lactonohydrolase (EC 3.1.1.45), encoded by xba:C7S18_18470.
- 4-Fluoromuconolactone + H2O ⇌ 2 H+ + F- + Maleylacetate in the cytosol. 4-fluoromuconolactone lactonohydrolase (EC 3.1.1.45), encoded by xba:C7S18_18470.
Subsystem: Fluorobenzoate degradation

- 2-Chloro-5-methyl-cis-dienelactone + H2O ⇌ 2-Chloro-5-methylmaleylacetate + H+ in the cytosol. Dienelactone Hydrolase (EC 3.1.1.45), encoded by xba:C7S18_18470.
- 3-Chloro-2-methylmaleylacetate + H+ → 3-Chloro-2-methyldienelactone + H2O in the cytosol. Dienelactone Hydrolase (EC 3.1.1.45), encoded by xba:C7S18_18470.
Subsystem: Toluene degradation

- Plasmenylethanolamine + H2O ⇌ 2-Acyl-1-(1-alkenyl)-sn-glycero-3-phosphate + H+ + Aminoethanol in the cytosol. R07385 (EC 3.1.4.4), encoded by pve:UC34_13150.
Subsystem: Ether lipid metabolism

- dTDP-3-amino-3,6-dideoxy-alpha-D-galactopyranose + Acetyl-CoA → dTDP-3-N-acetyl-alpha-D-fucosamine + CoA + H+ in the cytosol. acetyl-CoA:dTDP-3-amino-3,6-dideoxy-alpha-D-galactopyranose 3-N-acetyltransferase (EC 2.3.1.197), encoded by ag:AAS55721.
Subsystem: dTDP-3-acetamido-alpha-D-fucose biosynthesis

- Itaconate + ATP + CoA ⇌ Itaconyl-CoA + ADP + Phosphate in the cytosol. Itaconate--CoA ligase (ADP-forming) (EC 6.2.1.5), encoded by dba:Dbac_1836.
Subsystem: C5-Branched dibasic acid metabolism

- (R)-Lipoic acid + ATP → PPi + Lipoyl-AMP in the cytosol. ATP:lipoate adenylyltransferase (EC 2.7.7.63), encoded by dba:Dbac_0847.
- Lipoyl-AMP + Apoprotein ⇌ Protein N6-(lipoyl)lysine + AMP + 2 H+ in the cytosol. rxn07585 (EC 2.7.7.63), encoded by dba:Dbac_0847.
Subsystem: Lipoic acid metabolism

- 1,11-dichloro-12-(beta-D-glucopyranosyl)-12,13-dihydro-5H-indolo[2,3-a]pyrrolo[3,4-c]carbazole-5,7(6H)-dione + S-Adenosyl-L-methionine ⇌ 1,11-dichloro-12-(4-O-methyl-beta-D-glucopyranosyl)-12,13-dihydro-5H-indolo[2,3-a]pyrrolo[3,4-c]carbazole-5,7(6H)-dione + S-Adenosyl-homocysteine + H+ in the cytosol. S-Adenosyl-L-Methionine:Demethylrebeccamycin-D-Glucose O-Methyltransferase (EC 2.1.1.164), encoded by ag:BAC10678.
Subsystem: rebeccamycin biosynthesis

- 3-Hydroxybutanoyl-CoA ⇌ H2O + Crotonyl-CoA in the cytosol. Atech2 (EC 4.2.1.119, 4.2.1.17, 4.2.1.55), encoded by dex:HWD60_13890.
Subsystem: unsaturated, even numbered fatty acid beta-oxidation

- Nitrite [extracellular] + Nitrate [extracellular] ⇌ Nitrite [cytosol] + Nitrate [cytosol]. nitrate transport in via nitrite antiport, no gene assigned.
Subsystem: nitrate reduction I (denitrification)

- Geranyldiphosphate → PPi + H+ + (-)-beta-Phellandrene in the cytosol. (-)-Beta-Phellandrene Synthase (EC 4.2.3.52), no gene assigned.
Subsystem: oleoresin monoterpene volatiles biosynthesis

- Undecaprenyl diphospho N-acetyl-glucosamine + UDP-N-acetyl-D-mannosamine ⇌ N-Acetyl-beta-D-mannosaminyl-1,4-N-acetyl-D- glucosaminyldiphosphoundecaprenol + UDP in the cytosol. Udp-N-Acetyl-D-Mannosamine:N-Acetyl-Beta-D-Glucosaminyldiphosphoundecaprenol Beta-1,4-N-Acetylmannosaminyltransferase (EC 2.4.1.187), no gene assigned.
Subsystem: poly(ribitol phosphate) wall teichoic acid biosynthesis I (B. subtilis)

- Isopentenyldiphosphate + Farnesyldiphosphate → trans,trans,cis-Geranylgeranyl diphosphate + PPi + H+ in the cytosol. Farnesyl Diphosphate:Isopentenyl Diphosphate Farnesyl Cistransferase (EC 2.5.1.-), no gene assigned.
Subsystem: rubber biosynthesis

- Pyruvate + L-Aspartate4-semialdehyde → Dihydrodipicolinate + 2 H2O + H+ in the cytosol. L-Aspartate-4-Semialdehyde Hydro-Lyase (Adding Pyruvate And Cyclizing) (EC 4.2.1.52), no gene assigned.
Subsystem: L-lysine biosynthesis I

- 3 H+ + H2S + L-Aspartate4-semialdehyde + 2 Reduced-ferredoxins ⇌ H2O + Homocysteine + 2 Oxidized-ferredoxins in the cytosol. rxn41427_c (EC 2.8.1.m), no gene assigned.
Subsystem: L-methionine biosynthesis IV (archaea)

- 2 Fe2+ [extracellular] ⇌ 2 Fe2+ [cytosol]. RXN-9458.ce, no gene assigned.
Subsystem: iron reduction and absorption

- 6 Reduced-flavodoxins + H2O + ATP + 7 H+ + N2 ⇌ 6 Oxidized-flavodoxins + ADP + Phosphate + 2 NH3 in the cytosol. Reduced Flavodoxin:Dinitrogen Oxidoreductase (Atp-Hydrolysing) (EC 1.19.6.1), no gene assigned.
Subsystem: nitrogen fixation II (flavodoxin)

- 16 H2O + 16 ATP + N2 + 8 Reduced-ferredoxins ⇌ 16 ADP + 16 Phosphate + 2 NH3 + 6 H+ + H2 + 8 Oxidized-ferredoxins in the cytosol. NITROGENASE-RXN (EC 1.18.6.1), no gene assigned.
Subsystem: nitrogen fixation I (ferredoxin)

- D-Glucose [extracellular] + H+ [extracellular] ⇌ D-Glucose [cytosol] + H+ [cytosol]. D-glucose transport in via proton symport, no gene assigned.
Subsystem: 1,3-propanediol biosynthesis (engineered)

- Isobutyryl-CoA + 9 NADPH + 8 H+ + 2 Malonyl-acyl-carrierprotein- ⇌ (E)-8-methyl-6-nonenoate + 5 H2O + 9 NADP + CoA + 2 ACP in the cytosol. rxn41088_c, no gene assigned.
- 3 H2O + H+ + Isobutyryl-CoA + 2 Malonyl-acyl-carrierprotein- ⇌ 4 O2 + CoA + 2 ACP + (E)-8-methyl-6-nonenoate in the cytosol. RXN-8926, no gene assigned.
Subsystem: capsaicin biosynthesis

- 3 H2O + H2S + 6 Oxidized-ferredoxins ⇌ 6 H+ + Sulfite + 6 Reduced-ferredoxins in the cytosol. SULFITE-REDUCTASE-FERREDOXIN-RXN (EC 1.8.7.1), no gene assigned.
Subsystem: assimilatory sulfate reduction II

- 2 NO ⇌ O2 + N2 in the cytosol. R09996, no gene assigned.
Subsystem: nitrite-dependent anaerobic methane oxidation